One subsystem of iCW773R (tibbdc/ECMpy), a genome-scale metabolic model of Corynebacterium glutamicum ATCC 13032: 18 reactions and 17 genes.
The model file names no subsystems; reactions are grouped by the subsystem or pathway that their identifiers have in BiGG, VMH, KEGG or MetaCyc, so a group may be only a fragment of its pathway.

1. 4-aminobutyrate transaminase (ABTA), EC 2.6.1.19
   4-Aminobutanoate + 2-Oxoglutarate -> L-Glutamate + Succinic semialdehyde  (cytosol)
   Genes: gabT

2. N-acetylglutamate synthase (ACGS), EC 2.3.1.1
   Acetyl-CoA + L-Glutamate -> N-Acetyl-L-glutamate + CoA + H+  (cytosol)
   Genes: argJ

3. acetylglutamate kinase (ACGK), EC 2.7.2.8
   N-Acetyl-L-glutamate + ATP -> N-Acetyl-L-glutamyl 5-phosphate + ADP  (cytosol)
   Genes: argB(Cgl1396)

4. glutamate 5-kinase (GLU5K), EC 2.7.2.11
   ATP + L-Glutamate -> ADP + L-Glutamate 5-phosphate  (cytosol)
   Genes: proB

5. glutamate-5-semialdehyde dehydrogenase (G5SD), EC 1.2.1.41
   L-Glutamate 5-phosphate + H+ + NADPH -> L-Glutamate 5-semialdehyde + NADP+ + Phosphate  (cytosol)
   Genes: CGL_RS11670

6. L-glutamate 5-semialdehyde dehydratase (spontaneous) (G5SADs)
   L-Glutamate 5-semialdehyde -> 1-Pyrroline-5-carboxylate + H2O + H+  (cytosol)

7. 1-pyrroline-5-carboxylate dehydrogenase (P5CD), EC 1.2.1.88
   1-Pyrroline-5-carboxylate + 2 H2O + NAD+ -> L-Glutamate + H+ + NADH  (cytosol)
   Genes: putA(Cgl0099)

8. pyrroline-5-carboxylate reductase (P5CR), EC 1.5.1.2
   1-Pyrroline-5-carboxylate + 2 H+ + NADPH -> NADP+ + L-Proline  (cytosol)
   Genes: proC

9. Proline dehydrogenase (PROD2), EC 1.5.5.2
   FAD + L-Proline -> 1-Pyrroline-5-carboxylate + FADH2 + H+  (cytosol)
   Genes: putA(Cgl0099)

10. acetylornithine deacetylase (ACODA), EC 3.5.1.16
   N2-Acetyl-L-ornithine + H2O -> Acetate + Ornithine  (cytosol)
   Genes: CGL_RS14090

11. ornithine carbamoyltransferase (OCBT), EC 2.1.3.3
   Carbamoyl phosphate + Ornithine -> L-Citrulline + H+ + Phosphate  (cytosol)
   Genes: argF

12. argininosuccinate synthase (ARGSS), EC 6.3.4.5
   L-Aspartate + ATP + L-Citrulline -> AMP + N(omega)-(L-Arginino)succinate + H+ + Diphosphate  (cytosol)
   Genes: CGL_RS06995

13. argininosuccinate lyase (ARGSL), EC 4.3.2.1
   N(omega)-(L-Arginino)succinate -> L-Arginine + Fumarate  (cytosol)
   Genes: argH

14. acetylornithine transaminase (ACOTA), EC 2.6.1.11
   N2-Acetyl-L-ornithine + 2-Oxoglutarate -> N-Acetyl-L-glutamate 5-semialdehyde + L-Glutamate  (cytosol)
   Genes: CGL_RS06980

15. N-acetyl-g-glutamyl-phosphate reductase (AGPR), EC 1.2.1.38
   N-Acetyl-L-glutamate 5-semialdehyde + NADP+ + Phosphate -> N-Acetyl-L-glutamyl 5-phosphate + H+ + NADPH  (cytosol)
   Genes: argC

16. carbamoyl-phosphate synthase (glutamine-hydrolysing) (CBPS), EC 6.3.5.5
   2 ATP + L-Glutamine + H2O + Bicarbonate -> 2 ADP + Carbamoyl phosphate + L-Glutamate + 2 H+ + Phosphate  (cytosol)
   Genes: carB and carA

17. spermidine synthase (SPMS), EC 2.5.1.16
   S-Adenosylmethioninamine + Putrescine -> 5-Methylthioadenosine + H+ + Spermidine  (cytosol)
   Genes: CGL_RS13465

18. Spermidine acetyltransferase (SPMDAT1), EC 2.3.1.57
   Acetyl-CoA + Spermidine -> N1-Acetylspermidine + CoA + H+  (cytosol)
   Genes: CGL_RS06165

Genes: gabT, argB(Cgl1396), argJ, CGL_RS14090, CGL_RS06980, argC, argH, carB, carA, CGL_RS11670, proB, argF, putA(Cgl0099), proC, CGL_RS06165, CGL_RS13465, CGL_RS06995

Subsystem: Arginine and proline metabolism